Path2Models BMID000000141230: Nicotinate and nicotinamide metabolism
Organism: Spirosoma linguale (strain ATCC 33905 / DSM 74 / LMG 10896)
20 reactions and 32 genes.
The model assigns no subsystems; reactions are grouped by the KEGG pathway of their KEGG reaction, so a group may be only a fragment of its pathway. Arrows are two-way because the pipeline did not curate directions.

1. L-aspartate:oxygen oxidoreductase, EC 1.4.3.16
   H(+) + hydrogen peroxide + Iminoaspartate <-> dioxygen + L-aspartate(1-)  (intracellular)
   Genes: Slin_5132 or MetaCyc_GHKB_5170_MONOMER
   KEGG R00481

2. L-aspartate:NADP+ oxidoreductase (deaminating), EC 1.4.1.21
   H(+) + H(+) + Iminoaspartate + NADPH <-> L-aspartate(1-) + NADP(+)  (intracellular)
   Genes: Slin_5132
   KEGG R07407

3. L-aspartate:NAD+ oxidoreductase (deaminating), EC 1.4.1.21
   H(+) + H(+) + NADH(2-) + Iminoaspartate <-> L-aspartate(1-) + NAD(+)  (intracellular)
   Genes: Slin_5132
   KEGG R07410

4. Deamido-NAD+:L-glutamine amido-ligase (AMP-forming), EC 6.3.1.5, 6.3.5.1
   H2O + ATP + deamido-NAD(2-) + L-glutamine zwitterion <-> H(+) + diphosphate(3-) + AMP + NAD(+) + L-glutamate  (intracellular)
   Genes: Slin_0640 or Slin_6745
   KEGG R00257

5. ATP:nicotinamide-nucleotide adenylyltransferase, EC 2.7.7.1, 2.7.7.18
   H(+) + ATP + beta-nicotinamide D-ribonucleotide <-> diphosphate(3-) + NAD(+)  (intracellular)
   Genes: Slin_5549 or Slin_6003
   KEGG R00137

6. ATP:NAD+ 2'-phosphotransferase, EC 2.7.1.23
   H(+) + NADP(+) + ADP <-> ATP + NAD(+)  (intracellular)
   Genes: Slin_0658 or MetaCyc_GHKB_659_MONOMER
   KEGG R00104

7. deamido-NAD+:ammonia ligase (AMP-forming), EC 6.3.1.5, 6.3.5.1
   H(+) + diphosphate(3-) + AMP + NAD(+) <-> NH4(+) + ATP + deamido-NAD(2-)  (intracellular)
   Genes: Slin_0640 or Slin_6745 or MetaCyc_GHKB_6804_MONOMER or MetaCyc_GHKB_641_MONOMER
   KEGG R00189

8. ATP:nicotinamide-nucleotide adenylyltransferase, EC 2.7.7.1, 2.7.7.18
   H(+) + nicotinate beta-D-ribonucleotide + ATP <-> diphosphate(3-) + deamido-NAD(2-)  (intracellular)
   Genes: Slin_5549 or Slin_6003 or MetaCyc_GHKB_5595_MONOMER
   KEGG R03005

9. Nicotinate-nucleotide:pyrophosphate phosphoribosyltransferase (carboxylating), EC 2.4.2.19
   2 H(+) + 5-phosphoribosyl diphosphate + quinolinate(2-) <-> diphosphate(3-) + CO(2) + nicotinate beta-D-ribonucleotide  (intracellular)
   Genes: Slin_5167 or MetaCyc_GHKB_5205_MONOMER
   KEGG R03348

10. Nicotinate D-ribonucleotide phosphohydrolase, EC 3.1.3.5
   nicotinate beta-D-ribonucleotide + H2O <-> beta-D-ribosylnicotinate + phosphate  (intracellular)
   Genes: Slin_1665 or Slin_5585
   KEGG R03346

11. Nicotinate D-ribonucleoside:orthophosphate ribosyltransferase, EC 2.4.2.1
   H(+) + nicotinate + alpha-D-ribose 1-phosphate(2-) <-> beta-D-ribosylnicotinate + phosphate  (intracellular)
   Genes: Slin_3943
   KEGG R02295

12. Nicotinate D-ribonucleotide:diphosphate phosphoribosyltransferase, EC 2.4.2.11
   H(+) + nicotinate + 5-phosphoribosyl diphosphate <-> diphosphate(3-) + nicotinate beta-D-ribonucleotide  (intracellular)
   Genes: Slin_0632 or MetaCyc_GHKB_633_MONOMER
   KEGG R01724

13. Nicotinamide amidohydrolase, EC 3.5.1.19
   H2O + nicotinamide <-> NH4(+) + nicotinate  (intracellular)
   Genes: MetaCyc_GHKB_3370_MONOMER or MetaCyc_GHKB_3876_MONOMER or MetaCyc_GHKB_3948_MONOMER or MetaCyc_GHKB_4502_MONOMER or MetaCyc_GHKB_6381_MONOMER
   KEGG R01268

14. NADPH:NAD+ oxidoreductase, EC 1.6.1.1, 1.6.1.2
   NADPH + NAD(+) <-> NADH(2-) + NADP(+)  (intracellular)
   Genes: Slin_0658
   KEGG R00112

15. NADP+ 2'-phosphohydrolase, EC 3.1.3.-
   H2O + NADP(+) <-> NAD(+) + phosphate  (intracellular)
   KEGG R00118

16. NAD+ phosphohydrolase, EC 3.6.1.22, 3.6.1.9, 6.5.1.2
   H2O + NAD(+) <-> 2 H(+) + AMP + beta-nicotinamide D-ribonucleotide  (intracellular)
   Genes: MetaCyc_GHKB_82_MONOMER or MetaCyc_GHKB_3027_MONOMER or MetaCyc_GHKB_6256_MONOMER
   KEGG R00103

17. Nicotinamide ribonucleotide phosphohydrolase, EC 3.1.3.5
   H2O + beta-nicotinamide D-ribonucleotide <-> beta-nicotinamide D-riboside + phosphate  (intracellular)
   Genes: Slin_1665 or Slin_5585 or MetaCyc_GHKB_1360_MONOMER or MetaCyc_GHKB_1672_MONOMER or MetaCyc_GHKB_5631_MONOMER
   KEGG R02323

18. N-ribosylnicotinamide ribohydrolase, EC 3.2.2.1, 3.2.2.3
   H(+) + nicotinamide + beta-D-ribose <-> beta-nicotinamide D-riboside + H2O  (intracellular)
   Genes: Slin_3262
   KEGG R01273

19. N-Ribosylnicotinamide:orthophosphate ribosyltransferase, EC 2.4.2.1
   H(+) + nicotinamide + alpha-D-ribose 1-phosphate(2-) <-> beta-nicotinamide D-riboside + phosphate  (intracellular)
   Genes: Slin_3943
   KEGG R02294

20. glycerone phosphate:iminosuccinate alkyltransferase (cyclizing), EC 2.5.1.72
   Iminoaspartate + glycerone phosphate <-> 2 H2O + quinolinate(2-) + phosphate  (intracellular)
   Genes: Slin_5129 or MetaCyc_GHKB_5167_MONOMER
   KEGG R04292